One subsystem of KBase model GCF_000284115.1, a genome-scale metabolic model of Phycisphaera mikurensis NBRC 102666: 39 reactions and 32 genes.
The model file names no subsystems; reactions are grouped by the subsystem or pathway that their identifiers have in BiGG, VMH, KEGG or MetaCyc, so a group may be only a fragment of its pathway.

reaction | equation | compartment | EC | gene rule | PMID
ATP:AMP phosphotransferase | ATP + AMP + H+ ⇌ 2 ADP | cytosol | 2.7.4.3 | PSMK_RS05360 | -
1-(5-Phospho-D-ribosyl)-5-amino-4-imidazolecarboxylate carboxy-lyase | H+ + 5'-Phosphoribosyl-4-carboxy-5-aminoimidazole → CO2 + AIR | cytosol | 4.1.1.21 | (PSMK_RS05300 and PSMK_RS05995) or PSMK_RS05300 or PSMK_RS05995 | -
2-(Formamido)-N1-(5-phosphoribosyl)acetamidine cyclo-ligase (ADP-forming) | ATP + 5'-Phosphoribosylformylglycinamidine ⇌ ADP + Phosphate + H+ + AIR | cytosol | 6.3.3.1 | PSMK_RS00675 | -
rxn04457 | 5-Hydroxy-2-oxo-4-ureido-2,5-dihydro-1H-imidazole-5-carboxylate → CO2 + (R)-Allantoin | cytosol | - | - | -
Adenosine ribohydrolase | H2O + Adenosine ⇌ D-Ribose + Adenine | cytosol | 3.2.2.1, 3.2.2.7, 3.2.2.8 | PSMK_RS12495 | -
Xanthosine ribohydrolase | H2O + Xanthosine ⇌ D-Ribose + XAN | cytosol | 3.2.2.1, 3.2.2.8 | PSMK_RS12495 | -
Inosine ribohydrolase | H2O + Inosine ⇌ D-Ribose + HYXN | cytosol | 3.2.2.1, 3.2.2.2, 3.2.2.8 | PSMK_RS12495 | -
Guanosine ribohydrolase | H2O + Guanosine ⇌ D-Ribose + Guanine | cytosol | 3.2.2.1, 3.2.2.8 | PSMK_RS12495 | -
GMP:diphosphate 5-phospho-alpha-D-ribosyltransferase | PRPP + Guanine → PPi + H+ + GMP | cytosol | 2.4.2.22, 2.4.2.7, 2.4.2.8 | PSMK_RS09000 | -
ATP:GMP phosphotransferase | ATP + H+ + GMP ⇌ ADP + GDP | cytosol | 2.7.4.8 | PSMK_RS12710 | -
IMP:diphosphate phospho-D-ribosyltransferase | PRPP + HYXN → PPi + H+ + IMP | cytosol | 2.4.2.8 | PSMK_RS09000 | -
IMP:L-aspartate ligase (GDP-forming) | GTP + L-Aspartate + IMP → Phosphate + GDP + 2 H+ + Adenylosuccinate | cytosol | 6.3.4.4 | PSMK_RS00475 | -
N6-(1,2-dicarboxyethyl)AMP AMP-lyase (fumarate-forming) | Adenylosuccinate ⇌ AMP + Fumarate | cytosol | 4.3.2.2 | PSMK_RS07600 | -
1-(5'-Phosphoribosyl)-5-amino-4-(N-succinocarboxamide)-imidazole AMP-lyase | SAICAR ⇌ H+ + Fumarate + AICAR | cytosol | 4.3.2.2 | PSMK_RS07600 | -
10-Formyltetrahydrofolate:5'-phosphoribosyl-5-amino-4-imidazolecarboxamide formyltransferase | 10-Formyltetrahydrofolate + AICAR ⇌ Tetrahydrofolate + FAICAR | cytosol | 2.1.2.3 | PSMK_RS11045 and PSMK_RS03485 | -
10-Formyltetrahydrofolate:5'-phosphoribosylglycinamide formyltransferase | 10-Formyltetrahydrofolate + GAR ⇌ H+ + Tetrahydrofolate + N-Formyl-GAR | cytosol | 2.1.2.2 | PSMK_RS08750 | -
5'-Phosphoribosylformylglycinamide:L-glutamine amido-ligase (ADP-forming) | H2O + ATP + L-Glutamine + N-Formyl-GAR → ADP + Phosphate + L-Glutamate + H+ + 5'-Phosphoribosylformylglycinamidine | cytosol | 6.3.5.3 | PSMK_RS09645 and PSMK_RS03605 | -
IMP 1,2-hydrolase (decyclizing) | H2O + IMP ⇌ FAICAR | cytosol | 2.1.2.3, 3.5.4.10 | PSMK_RS11045 and PSMK_RS03485 | -
IMP:NAD+ oxidoreductase | H2O + NAD + IMP ⇌ NADH + H+ + XMP | cytosol | 1.1.1.205 | PSMK_RS05975 | -
Xanthosine-5'-phosphate:L-glutamine amido-ligase (AMP-forming) | H2O + ATP + L-Glutamine + XMP → PPi + AMP + L-Glutamate + 3 H+ + GMP | cytosol | 6.3.5.2 | PSMK_RS10615 and PSMK_RS12550 | -
hypoxanthine:NAD+ oxidoreductase | H2O + NAD + HYXN ⇌ NADH + H+ + XAN | cytosol | 1.17.1.4 | PSMK_RS14745 or PSMK_RS14740 or PSMK_RS14740 | -
xanthine:NAD+ oxidoreductase | H2O + NAD + XAN → NADH + H+ + Urate | cytosol | 1.1.1.204, 1.17.1.4 | PSMK_RS14740 and PSMK_RS14745 | -
XMP:pyrophosphate phosphoribosyltransferase | PRPP + XAN → PPi + H+ + XMP | cytosol | 2.4.2.22, 2.4.2.8 | PSMK_RS09000 | -
Adenine aminohydrolase | H2O + H+ + Adenine → NH3 + HYXN | cytosol | 3.5.4.2 | PSMK_RS14685 | -
5-phosphoribosylamine:diphosphate phospho-alpha-D-ribosyltransferase (glutamate-amidating) | H2O + L-Glutamine + PRPP → PPi + L-Glutamate + H+ + 5-Phosphoribosylamine | cytosol | 2.4.2.14 | PSMK_RS08305 | -
5-Phospho-D-ribosylamine:glycine ligase (ADP-forming) | ATP + Glycine + 5-Phosphoribosylamine → ADP + Phosphate + H+ + GAR | cytosol | 6.3.4.13 | PSMK_RS01405 | -
ATP:GDP phosphotransferase | ATP + GDP ⇌ ADP + GTP | cytosol | 2.7.4.6 | PSMK_RS05095 | -
ATP:(d)GMP phosphotransferase | ATP + H+ + dGMP ⇌ ADP + dGDP | cytosol | 2.7.4.12, 2.7.4.8 | PSMK_RS12710 | -
ATP:dGDP phosphotransferase | ATP + dGDP ⇌ ADP + dGTP | cytosol | 2.7.4.6 | PSMK_RS05095 | -
1-(5-Phosphoribosyl)-5-amino-4-carboxyimidazole:L-aspartate ligase (ADP-forming) | ATP + L-Aspartate + 5'-Phosphoribosyl-4-carboxy-5-aminoimidazole → ADP + Phosphate + H+ + SAICAR | cytosol | 6.3.2.6 | PSMK_RS10470 | -
ATP:IDP phosphotransferase | ATP + IDP ⇌ ADP + ITP | cytosol | 2.7.4.6 | PSMK_RS05095 | -
ADPribose ribophosphohydrolase | H2O + ADPribose → AMP + 2 H+ + ribose-5-phosphate | cytosol | 3.6.1.-, 3.6.1.13, 3.6.1.21 | PSMK_RS13380 | -
ATP:sulfate adenylyltransferase | ATP + Sulfate ⇌ PPi + APS | cytosol | 2.7.7.4 | PSMK_RS11700 or PSMK_RS11695 | -
ATP:adenylylsulfate 3'-phosphotransferase | ATP + APS ⇌ ADP + 3-phosphoadenylylsulfate + H+ | cytosol | 2.7.1.25 | PSMK_RS00400 | -
Urea amidohydrolase | H2O + 2 H+ + Urea → CO2 + 2 NH3 | cytosol | 3.5.1.5 | (PSMK_RS06525 and PSMK_RS05825) or (PSMK_RS05775 and PSMK_RS05770) | -
ATP:dAMP phosphotransferase | ATP + H+ + dAMP ⇌ ADP + dADP | cytosol | 2.7.4.11, 2.7.4.3 | PSMK_RS05360 | -
ATP:dADP phosphotransferase | ATP + dADP ⇌ ADP + dATP | cytosol | 2.7.4.6 | PSMK_RS05095 | -
2'-Deoxyguanosine 5'-triphosphate:oxydized-thioredoxin 2'-oxidoreductase | GTP + trdrd → H2O + dGTP + trdox | cytosol | 1.17.4.2 | - | -
2'-Deoxyadenosine 5'-triphosphate:oxydized-thioredoxin 2'-oxidoreductase | ATP + trdrd → H2O + dATP + trdox | cytosol | 1.17.4.2 | - | -

Genes: PSMK_RS09000, PSMK_RS07600, PSMK_RS14745, PSMK_RS14740, PSMK_RS00400, PSMK_RS05360, PSMK_RS14685, PSMK_RS05300, PSMK_RS05995, PSMK_RS10615, PSMK_RS12550, PSMK_RS12495, PSMK_RS08305, PSMK_RS05095, PSMK_RS00475, PSMK_RS12710, PSMK_RS10470, PSMK_RS11045, PSMK_RS03485, PSMK_RS13380, PSMK_RS01405, PSMK_RS11700, PSMK_RS11695, PSMK_RS06525, PSMK_RS05825, PSMK_RS05775, PSMK_RS05770, PSMK_RS00675, PSMK_RS05975, PSMK_RS09645, PSMK_RS03605, PSMK_RS08750

Subsystem: Purine metabolism